Cardiolipin Biosynthesis CL(15:0/15:1(9Z)/18:1(9Z)/22:1(9Z)) (SMP0010859, PW011717)

Organism: Saccharomyces cerevisiae
Category: Metabolic

Summary
The biosynthesis of cardiolipin (CL) begins in the endoplasmic reticulum. Glycerone phosphate interacts with an NADPH resulting in the release of NADP and glycerol 3-phosphate. Glycerol 3-phosphate reacts with glycerol-3-phosphate O-acyltransferase resulting in the release of 1-acyl-sn-glycerol 3-phosphate (lysophosphatidic acid or LysoPA). The resulting compound reacts with an acyl-CoA via lysophosphatidate acyltransferase, resulting in the release of a phosphatidic acid (PA or 1,2-diacyl-sn-glycerol 3-phosphate). Phosphatidic acid is transported to the mitochondrial outer membrane. Once in, it gets transported into the mitochondrial inner membrane. The phosphatidic acid reacts with cytidine triphosphate through a phosphatidate cytidyltransferase resulting in the release of a CDP-diacylglycerol (CDP-DG). The resulting compound reacts with a glycerol 3-phosphate through a CDP-diacylglycerol-glycerol-3-phosphate 3-phosphatidyltransferase resulting in the release of cytidine monophosphate and phosphatidylglycerophosphate (PGP). PGP reacts with phosphatidylglycerophosphatase GEP4 resulting in the release of phosphatidylglycerol (PG). PG reacts with a CDP-DG through a cardiolipin synthase resulting in the release of CL and cytidine monophosphate. Cardiolipin remodelling begins with the removal of an acyl chain to form 1-monolysocardiolipin (1-MLCL) via the lipase Cld1p. This is followed by the enzyme Taz1p transferring an acyl chain from a phospholipid (e.g. phosphatidylcholine) to reform cardiolipin.

Steps
1. Hydrogen Ion + Glycerone phosphate + NADPH => NADP + Glycerol 3-phosphate
2. (2E)-Hexadecenoyl-CoA + Glycerol 3-phosphate => Coenzyme A + 1-palmitoylglycerol 3-phosphate; catalyst: Glycerol-3-phosphate O-acyltransferase (GPT2, SCT1)
3. Palmityl-CoA + 1-palmitoylglycerol 3-phosphate => Coenzyme A + PA(15:0/15:1(9Z)); catalyst: oleoyl-CoA: lysophosphatidate acyltransferase (LOA1, ALE1, TGL4, SLC1, TGL5)
4. Transport: PA(15:0/15:1(9Z)) [Mitochondrial Outer Membrane] => PA(15:0/15:1(9Z)) [Inner Membrane]; transporter: Ups1/Mdm35p heterodimer (UPS1, MDM35)
5. Transport: PA(15:0/15:1(9Z)) [Endoplasmic Reticulum] => PA(15:0/15:1(9Z)) [Mitochondrial Outer Membrane]; transporter: ERMES COMPLEX (MMM1, MDM12, MDM10, MDM34)
6. PA(15:0/15:1(9Z)) + Cytidine triphosphate + Hydrogen Ion => CDP-DG(15:0/15:1(9Z)) + Pyrophosphate; catalyst: Phosphatidate cytidylyltransferase (CDS1, TAM41); EC 2.7.7.41
7. CDP-DG(15:0/15:1(9Z)) + Glycerol 3-phosphate => PGP(15:0/15:1(9Z)) + Cytidine monophosphate + Hydrogen Ion; catalyst: CDP-diacylglycerol--glycerol-3-phosphate 3-phosphatidyltransferase (PGS1); EC 2.7.8.5
8. PGP(15:0/15:1(9Z)) + Water => PG(15:0/15:1(9Z)) + Phosphate; catalyst: Phosphatidylglycerophosphatase GEP4, mitochondrial (GEP4); EC 3.1.3.27
9. PG(15:0/15:1(9Z)) + CDP-DG(18:1(9Z)/22:1(9Z)) => Cytidine monophosphate + CL(15:0/15:1(9Z)/18:1(9Z)/22:1(9Z)) + Hydrogen Ion; catalyst: Cardiolipin synthase (CMP-forming) (CRD1); EC 2.7.8.41
10. CL(15:0/15:1(9Z)/18:1(9Z)/22:1(9Z)) => CL(15:0/15:1(9Z)/18:1(9Z)/22:1(9Z)) (the change is not specified)
11. CL(15:0/15:1(9Z)/18:1(9Z)/22:1(9Z)) => 1-MLCL(0:0/16:0/16:0/16:0); catalyst: lipase Cldp1 (CENPK1137D_3078)
12. 1-MLCL(0:0/16:0/16:0/16:0) => 2-MLCL(16:0/16:0/16:0/0:0)
13. 2-MLCL(16:0/16:0/16:0/0:0) => 2-MLCL(16:0/16:0/16:0/0:0) (the change is not specified)
14. 2-MLCL(16:0/16:0/16:0/0:0) => CL(15:0/15:1(9Z)/18:1(9Z)/22:1(9Z)); catalyst: transacylase Taz1p (CENPK1137D_1833)

Proteins
Glycerol-3-phosphate O-acyltransferase 2 (GPT2, P36148); Glycerol-3-phosphate O-acyltransferase 1 (SCT1, P32784); acyl-CoA:lyso-phospholipid acyltransferase (ALE1, Q08548); Probable 1-acyl-sn-glycerol-3-phosphate acyltransferase (SLC1, P33333); Lipase 4 (TGL4, P36165); Lysophosphatidic acid:oleoyl-CoA acyltransferase 1 (LOA1, Q06508); Lipase 5 (TGL5, Q12043); CDP-diacylglycerol--glycerol-3-phosphate 3-phosphatidyltransferase (PGS1, P25578); Phosphatidate cytidylyltransferase, mitochondrial (TAM41, P53230); Phosphatidylglycerophosphatase GEP4, mitochondrial (GEP4, P38812); Protein UPS1, mitochondrial (UPS1, Q05776); Mitochondrial distribution and morphology protein 34 (MDM34, P53083); Phosphatidate cytidylyltransferase (CDS1, P38221); Mitochondrial distribution and morphology protein 35 (MDM35, O60200); Maintenance of mitochondrial morphology protein 1 (MMM1, P41800); Mitochondrial distribution and morphology protein 10 (MDM10, P18409); Mitochondrial distribution and morphology protein 12 (MDM12, Q92328); Cardiolipin synthase (CMP-forming) (CRD1, Q07560); lipase Cldp1 (CENPK1137D_3078, N1P9W4); transacylase Taz1p (CENPK1137D_1833, N1NWI7)

Metabolites
(2E)-Hexadecenoyl-CoA; 1-MLCL(0:0/16:0/16:0/16:0); 1-palmitoylglycerol 3-phosphate; 2-MLCL(16:0/16:0/16:0/0:0); CDP-DG(15:0/15:1(9Z)); CDP-DG(18:1(9Z)/22:1(9Z)); CL(15:0/15:1(9Z)/18:1(9Z)/22:1(9Z)); Coenzyme A; Cytidine monophosphate; Cytidine triphosphate; Glycerol 3-phosphate; Glycerone phosphate; Hydrogen Ion; NADP; NADPH; PA(15:0/15:1(9Z)); PG(15:0/15:1(9Z)); PGP(15:0/15:1(9Z)); Palmityl-CoA; Phosphate; Pyrophosphate; Water